NP_bin_25_pep (JianfengLiu1/Biohydrogen_GEMs_iMeta): Histidine metabolism
Organism: an organism or community that the file does not name
11 reactions and 3 genes.
The model file names no subsystems; reactions are grouped by the subsystem or pathway that their identifiers have in BiGG, VMH, KEGG or MetaCyc, so a group may be only a fragment of its pathway.

- N-Formimidoyl-L-glutamate + 5,6,7,8-Tetrahydrofolate -> 5-Formiminotetrahydrofolate + L-Glutamate in the cytosol. Formimidoyltransferase cyclodeaminase (EC 2.1.2.5, 4.3.1.4), encoded by NP_bin_25_GM000459.
- 3-(Imidazol-4-yl)-2-oxopropyl phosphate + L-Glutamate -> L-Histidinol phosphate + 2-Oxoglutarate in the cytosol. Histidinol-phosphate transaminase (EC 2.6.1.9), no gene assigned.
- H2O + H+ + L-Histidinol phosphate -> L-Histidinol + Phosphate in the cytosol. Histidinol-phosphatase, cytosol (EC 3.1.3.15), no gene assigned.
- L-Histidinol + H2O + 2 Nicotinamide adenine dinucleotide -> 3 H+ + L-Histidine + 2 Nicotinamide adenine dinucleotide - reduced in the cytosol. Histidinol dehydrogenase (EC 1.1.1.23), no gene assigned.
- L-Histidine -> Ammonium + Urocanate in the cytosol. Histidase r (EC 4.3.1.3), encoded by NP_bin_25_GM001444.
- H2O + Urocanate -> 4-Imidazolone-5-propanoate in the cytosol. Urocanase (EC 4.2.1.49), no gene assigned.
- N-Formyl-L-glutamate + H2O -> Formate + L-Glutamate + H+ in the cytosol. N-Formyl-L-glutamate amidohydrolase (EC 3.5.1.68), no gene assigned.
- ATP + Alpha-D-Ribose 5-phosphate <-> AMP + H+ + 5-Phospho-alpha-D-ribose 1-diphosphate in the cytosol. Phosphoribosylpyrophosphate synthetase (EC 2.7.6.1), encoded by NP_bin_25_GM000636.
- ATP + 5-Phospho-alpha-D-ribose 1-diphosphate -> 1-(5-Phosphoribosyl)-ATP + Diphosphate in the cytosol. ATP phosphoribosyltransferase (EC 2.4.2.17), no gene assigned.
- 1-(5-Phosphoribosyl)-5-[(5-phosphoribosylamino)methylideneamino]imidazole-4-carboxamide <-> 5-[(5-phospho-1-deoxyribulos-1-ylamino)methylideneamino]-1-(5-phosphoribosyl)imidazole-4-carboxamide in the cytosol. 1-(5-phosphoribosyl)-5-[(5-phosphoribosylamino)methylideneamino)imidazole-4-carboxamide isomerase (EC 5.3.1.16), no gene assigned.
- 5-[(5-phospho-1-deoxyribulos-1-ylamino)methylideneamino]-1-(5-phosphoribosyl)imidazole-4-carboxamide + L-Glutamine -> D-erythro-1-(Imidazol-4-yl)glycerol 3-phosphate + 5-Amino-1-(5-Phospho-D-ribosyl)imidazole-4-carboxamide + L-Glutamate + H+ in the cytosol. Imidazole-glycerol-3-phosphate synthase (EC 2.4.2.-, 4.1.3.-, 4.3.2.), no gene assigned.